Lactobacillus reuteri strain KLR2003 (Tjmoutinho/Lactobacillus): Anthocyanin biosynthesis
Organism: Limosilactobacillus reuteri
6 reactions and 1 gene.
The model file names no subsystems; reactions are grouped by the subsystem or pathway that their identifiers have in BiGG, VMH, KEGG or MetaCyc, so a group may be only a fragment of its pathway.

- 4-Coumaroyl-CoA + Pelargonin <-> CoA + Pelargonidin 3-O-beta-D-glucoside 5-O-(6-coumaroyl-beta-D-glucoside) in the cytosol. hydroxycinnamoyl-CoA:anthocyanidin 3,5-diglucoside 5-O-glucoside-6'''-O-hydroxycinnamoyltransferase (EC 2.3.1.153), encoded by 1598_._297_._peg_._605.
- Caffeoyl-CoA + Cyanin <-> CoA + Cyanidin 3-glucoside 5-caffeoylglucoside in the cytosol. hydroxycinnamoyl-CoA:anthocyanidin 3,5-diglucoside 5-O-glucoside-6'''-O-hydroxycinnamoyltransferase (EC 2.3.1.153), encoded by 1598_._297_._peg_._605.
- Caffeoyl-CoA + Delphin <-> CoA + Delphinidin 3-glucoside 5-caffoyl-glucoside in the cytosol. hydroxycinnamoyl-CoA:anthocyanidin 3,5-diglucoside 5-O-glucoside-6'''-O-hydroxycinnamoyltransferase (EC 2.3.1.153), encoded by 1598_._297_._peg_._605.
- 4-Coumaroyl-CoA + Delphin <-> CoA + Delphinidin 3-O-beta-D-glucoside 5-O-(6-coumaroyl-beta-D-glucoside) in the cytosol. hydroxycinnamoyl-CoA:anthocyanidin 3,5-diglucoside 5-O-glucoside-6'''-O-hydroxycinnamoyltransferase (EC 2.3.1.153), encoded by 1598_._297_._peg_._605.
- Caffeoyl-CoA + Pelargonin <-> CoA + Pelargonidin 3-glucoside 5-caffeoylglucoside in the cytosol. hydroxycinnamoyl-CoA:anthocyanidin 3,5-diglucoside 5-O-glucoside-6'''-O-hydroxycinnamoyltransferase (EC 2.3.1.153), encoded by 1598_._297_._peg_._605.
- 4-Coumaroyl-CoA + Cyanin <-> CoA + Cyanidin 3-O-beta-D-glucoside 5-O-(6-coumaroyl-beta-D-glucoside) in the cytosol. hydroxycinnamoyl-CoA:anthocyanidin 3,5-diglucoside 5-O-glucoside-6'''-O-hydroxycinnamoyltransferase (EC 2.3.1.153), encoded by 1598_._297_._peg_._605.